A KEGG organism pathway
Organism: Streptomyces sp. S1D4-11 (Prokaryotes > Bacteria > Actinomycetota > Streptomyces)
Projected from a reference pathway through KEGG orthologs, so not all of it need apply to this organism.

## Reaction sequence 1 (genes listed for only part of it)
(1) Glycine + Lipoylprotein <=> [Protein]-S8-aminomethyldihydrolipoyllysine + CO2 (R03425, EC 1.4.4.2). Catalysed by glycine cleavage system P protein (glycine dehydrogenase): gcvP (HEP87_11865).
(2) [Protein]-S8-aminomethyldihydrolipoyllysine + Tetrahydrofolate <=> Dihydrolipoylprotein + 5,10-Methylenetetrahydrofolate + Ammonia. Reaction R04125. No gene is listed for this step.
(3) Dihydrolipoylprotein <=> Lipoylprotein. Dihydrolipoylprotein + NAD+ <=> Lipoylprotein + NADH + H+ (R03815, EC 1.8.1.4). Catalysed by dihydrolipoyl dehydrogenase: lpdA (HEP87_07215), lpdA (HEP87_16955).
(4) From the substrate of step 2: Glycine + Tetrahydrofolate => Ammonia + 5,10-Methylenetetrahydrofolate. Glycine + Tetrahydrofolate + NAD+ <=> 5,10-Methylenetetrahydrofolate + Ammonia + CO2 + NADH + H+ (R01221, EC 1.4.1.27). Catalysed by glycine cleavage system P protein (glycine dehydrogenase): gcvP; dihydrolipoyl dehydrogenase: lpdA; glycine cleavage system H protein: HEP87_05720, gcvH (HEP87_35985), gcvH (HEP87_48300).

## Reaction sequence 2 (genes listed for only part of it)
(1) Octanoyl-[acp] => [Lipoyl-carrier protein E2]-N6-octanoyl-L-lysine. Reaction R12427. No gene is listed for this step.
(2) [Lipoyl-carrier protein E2]-N6-octanoyl-L-lysine => Enzyme N6-(dihydrolipoyl)lysine. [Lipoyl-carrier protein E2]-N6-octanoyl-L-lysine + [Fe-S] cluster scaffold protein carrying a [4Fe-4S]2+ cluster + 2 S-Adenosyl-L-methionine + 2 Reduced [2Fe-2S] ferredoxin + 8 H+ <=> Enzyme N6-(dihydrolipoyl)lysine + [Fe-S] cluster scaffold protein + 2 Hydrogen sulfide + 4 Fe2+ + 2 L-Methionine + 2 5'-Deoxyadenosine + 2 Oxidized [2Fe-2S] ferredoxin (R12423, EC 2.8.1.8). Catalysed by lipoyl synthase: lipA (HEP87_17030).
(3) From the substrate of step 1: Octanoyl-[acp] => [Glycine cleavage system H]-N6-octanoyl-L-lysine. Reaction R12428. No gene is listed for this step.
(4) [Glycine cleavage system H]-N6-octanoyl-L-lysine => Dihydrolipoylprotein. [Glycine cleavage system H]-N6-octanoyl-L-lysine + [Fe-S] cluster scaffold protein carrying a [4Fe-4S]2+ cluster + 2 S-Adenosyl-L-methionine + 2 Reduced [2Fe-2S] ferredoxin + 8 H+ <=> Dihydrolipoylprotein + [Fe-S] cluster scaffold protein + 2 Hydrogen sulfide + 4 Fe2+ + 2 L-Methionine + 2 5'-Deoxyadenosine + 2 Oxidized [2Fe-2S] ferredoxin (R12424, EC 2.8.1.8). Catalysed by lipoyl synthase: lipA.

## Further reactions
- Pyruvate + Thiamin diphosphate => 2-(alpha-Hydroxyethyl)thiamine diphosphate. Pyruvate + Thiamin diphosphate <=> 2-(alpha-Hydroxyethyl)thiamine diphosphate + CO2 (R00014, EC 1.2.4.1). Catalysed by pyruvate dehydrogenase E1 component: aceE (HEP87_16975), aceE (HEP87_18560).
- 2-(alpha-Hydroxyethyl)thiamine diphosphate + Enzyme N6-(lipoyl)lysine <=> [Dihydrolipoyllysine-residue acetyltransferase] S-acetyldihydrolipoyllysine + Thiamin diphosphate (R03270, EC 1.2.4.1). Catalysed by pyruvate dehydrogenase E1 component: aceE.
- Enzyme N6-(dihydrolipoyl)lysine <=> Enzyme N6-(lipoyl)lysine. Enzyme N6-(dihydrolipoyl)lysine + NAD+ <=> Enzyme N6-(lipoyl)lysine + NADH + H+ (R07618, EC 1.8.1.4). Catalysed by dihydrolipoyl dehydrogenase: lpdA.
- Links Enzyme N6-(dihydrolipoyl)lysine + 2-Methylpropanoyl-CoA and [Dihydrolipoyllysine-residue (2-methylpropanoyl)transferase] S-(2-methylpropanoyl)dihydrolipoyllysine. 2-Methylpropanoyl-CoA + Enzyme N6-(dihydrolipoyl)lysine <=> CoA + [Dihydrolipoyllysine-residue (2-methylpropanoyl)transferase] S-(2-methylpropanoyl)dihydrolipoyllysine (R02662, EC 2.3.1.168). Catalysed by 2-oxoisovalerate dehydrogenase E2 component (dihydrolipoyl transacylase): HEP87_27920.
- Links Enzyme N6-(dihydrolipoyl)lysine + (S)-2-Methylbutanoyl-CoA and [Dihydrolipoyllysine-residue (2-methylpropanoyl)transferase] S-(2-methylbutanoyl)dihydrolipoyllysine. (S)-2-Methylbutanoyl-CoA + Enzyme N6-(dihydrolipoyl)lysine <=> CoA + [Dihydrolipoyllysine-residue (2-methylpropanoyl)transferase] S-(2-methylbutanoyl)dihydrolipoyllysine (R03174, EC 2.3.1.168). Catalysed by 2-oxoisovalerate dehydrogenase E2 component (dihydrolipoyl transacylase): HEP87_27920.
- Links Enzyme N6-(dihydrolipoyl)lysine + 3-Methylbutanoyl-CoA and [Dihydrolipoyllysine-residue (2-methylpropanoyl)transferase] S-(3-methylbutanoyl)dihydrolipoyllysine. 3-Methylbutanoyl-CoA + Enzyme N6-(dihydrolipoyl)lysine <=> CoA + [Dihydrolipoyllysine-residue (2-methylpropanoyl)transferase] S-(3-methylbutanoyl)dihydrolipoyllysine (R04097, EC 2.3.1.168). Catalysed by 2-oxoisovalerate dehydrogenase E2 component (dihydrolipoyl transacylase): HEP87_27920.
- 2-Oxoglutarate + Thiamin diphosphate => 3-Carboxy-1-hydroxypropyl-ThPP. 2-Oxoglutarate + Thiamin diphosphate <=> 3-Carboxy-1-hydroxypropyl-ThPP + CO2 (R00621, EC 1.2.4.2). Catalysed by multifunctional 2-oxoglutarate metabolism enzyme: HEP87_34955.
- 3-Carboxy-1-hydroxypropyl-ThPP + Enzyme N6-(lipoyl)lysine <=> [Dihydrolipoyllysine-residue succinyltransferase] S-succinyldihydrolipoyllysine + Thiamin diphosphate (R03316, EC 1.2.4.2). Catalysed by multifunctional 2-oxoglutarate metabolism enzyme: HEP87_34955.
- Links Thiamin diphosphate + 3-Methyl-2-oxobutanoic acid and 2-Methyl-1-hydroxypropyl-ThPP. 3-Methyl-2-oxobutanoic acid + Thiamin diphosphate <=> 2-Methyl-1-hydroxypropyl-ThPP + CO2 (R07599, EC 1.2.4.4). Catalysed by 2-oxoisovalerate dehydrogenase E1 component subunit alpha: pdhA (HEP87_27910), pdhA (HEP87_27990); 2-oxoisovalerate dehydrogenase E1 component subunit beta: HEP87_27915, HEP87_27995.
- Links 2-Methyl-1-hydroxypropyl-ThPP + Enzyme N6-(lipoyl)lysine and Thiamin diphosphate + [Dihydrolipoyllysine-residue (2-methylpropanoyl)transferase] S-(2-methylpropanoyl)dihydrolipoyllysine. 2-Methyl-1-hydroxypropyl-ThPP + Enzyme N6-(lipoyl)lysine <=> [Dihydrolipoyllysine-residue (2-methylpropanoyl)transferase] S-(2-methylpropanoyl)dihydrolipoyllysine + Thiamin diphosphate (R07600, EC 1.2.4.4). Catalysed by 2-oxoisovalerate dehydrogenase E1 component subunit alpha: pdhA; 2-oxoisovalerate dehydrogenase E1 component subunit beta: HEP87_27915, HEP87_27995.
- Links Thiamin diphosphate + 4-Methyl-2-oxopentanoate and 3-Methyl-1-hydroxybutyl-ThPP. 4-Methyl-2-oxopentanoate + Thiamin diphosphate <=> 3-Methyl-1-hydroxybutyl-ThPP + CO2 (R07601, EC 1.2.4.4). Catalysed by 2-oxoisovalerate dehydrogenase E1 component subunit alpha: pdhA; 2-oxoisovalerate dehydrogenase E1 component subunit beta: HEP87_27915, HEP87_27995.
- Links 3-Methyl-1-hydroxybutyl-ThPP + Enzyme N6-(lipoyl)lysine and Thiamin diphosphate + [Dihydrolipoyllysine-residue (2-methylpropanoyl)transferase] S-(3-methylbutanoyl)dihydrolipoyllysine. 3-Methyl-1-hydroxybutyl-ThPP + Enzyme N6-(lipoyl)lysine <=> [Dihydrolipoyllysine-residue (2-methylpropanoyl)transferase] S-(3-methylbutanoyl)dihydrolipoyllysine + Thiamin diphosphate (R07602, EC 1.2.4.4). Catalysed by 2-oxoisovalerate dehydrogenase E1 component subunit alpha: pdhA; 2-oxoisovalerate dehydrogenase E1 component subunit beta: HEP87_27915, HEP87_27995.
- Links Thiamin diphosphate + (S)-3-Methyl-2-oxopentanoic acid and 2-Methyl-1-hydroxybutyl-ThPP. (S)-3-Methyl-2-oxopentanoic acid + Thiamin diphosphate <=> 2-Methyl-1-hydroxybutyl-ThPP + CO2 (R07603, EC 1.2.4.4). Catalysed by 2-oxoisovalerate dehydrogenase E1 component subunit alpha: pdhA; 2-oxoisovalerate dehydrogenase E1 component subunit beta: HEP87_27915, HEP87_27995.
- Links 2-Methyl-1-hydroxybutyl-ThPP + Enzyme N6-(lipoyl)lysine and Thiamin diphosphate + [Dihydrolipoyllysine-residue (2-methylpropanoyl)transferase] S-(2-methylbutanoyl)dihydrolipoyllysine. 2-Methyl-1-hydroxybutyl-ThPP + Enzyme N6-(lipoyl)lysine <=> [Dihydrolipoyllysine-residue (2-methylpropanoyl)transferase] S-(2-methylbutanoyl)dihydrolipoyllysine + Thiamin diphosphate (R07604, EC 1.2.4.4). Catalysed by 2-oxoisovalerate dehydrogenase E1 component subunit alpha: pdhA; 2-oxoisovalerate dehydrogenase E1 component subunit beta: HEP87_27915, HEP87_27995.
- [Dihydrolipoyllysine-residue succinyltransferase] S-succinyldihydrolipoyllysine => Succinyl-CoA + Enzyme N6-(dihydrolipoyl)lysine. Succinyl-CoA + Enzyme N6-(dihydrolipoyl)lysine <=> CoA + [Dihydrolipoyllysine-residue succinyltransferase] S-succinyldihydrolipoyllysine (R02570, EC 2.3.1.61). Catalysed by multifunctional 2-oxoglutarate metabolism enzyme: HEP87_34955.
- (R)-Lipoate => Lipoyl-AMP. ATP + (R)-Lipoate <=> Diphosphate + Lipoyl-AMP (R07770, EC 6.3.1.20). Catalysed by lipoate---protein ligase: HEP87_42020.
- Octanoic acid => [Lipoyl-carrier protein E2]-N6-octanoyl-L-lysine. ATP + Octanoic acid + Lipoyl-carrier protein E2 <=> [Lipoyl-carrier protein E2]-N6-octanoyl-L-lysine + AMP + Diphosphate (R12429, EC 6.3.1.20). Catalysed by lipoate---protein ligase: HEP87_42020.
- (R)-Lipoate => Lipoylprotein. ATP + (R)-Lipoate + Glycine cleavage system H <=> Lipoylprotein + AMP + Diphosphate (R12433, EC 6.3.1.20). Catalysed by lipoate---protein ligase: HEP87_42020.
- Dihydrolipoate => Dihydrolipoyl-AMP. ATP + Dihydrolipoate <=> Dihydrolipoyl-AMP + Diphosphate (R12434). Catalysed by lipoate---protein ligase: HEP87_42020.
- (R)-Lipoate => Enzyme N6-(lipoyl)lysine. ATP + (R)-Lipoate + Lipoyl-carrier protein E2 <=> Enzyme N6-(lipoyl)lysine + AMP + Diphosphate (R12449, EC 6.3.1.20). Catalysed by lipoate---protein ligase: HEP87_42020.

The pathway described above: Lipoic acid metabolism - Streptomyces sp. S1D4-11
KEGG pathway stsd00785
Class: Metabolism > Metabolism of cofactors and vitamins
